Two-component system - Acinetobacter sp. AS23
KEGG pathway aasz02020
Organism: Acinetobacter sp. AS23 (Prokaryotes > Bacteria > other Gammaproteobacteria > Acinetobacter)
Projected from a reference pathway through KEGG orthologs, so not all of it need apply to this organism.
Only part of this genome's gene assignments is listed here.
Class: Environmental Information Processing > Signal transduction

Interactions and regulation (reference wiring, genes placed by orthology)
  Key: -> activation, -| inhibition, => induced expression, =| repressed expression, --- binding, -+- dissociation, ..> indirect effect, -/- lost interaction, ... state change.
  Orthophosphate is linked to phoR (relation type not given)
  phoR -> phoB (phosphorylation)
  Potassium cation is linked to K6I41_01335 [envZ] (relation type not given)
  K6I41_01335 [envZ] -> ompR (phosphorylation)

Genes
  glnD (K6I41_10785): [protein-PII] uridylyltransferase [K00990; EC 2.7.7.59]
  pilG (K6I41_03255): twitching motility two-component system response regulator PilG [K02657]
  uraH (K6I41_00640): 5-hydroxyisourate hydrolase [K07127; EC 3.5.2.17]
  phoR (K6I41_00525): two-component system, OmpR family, phosphate regulon sensor histidine kinase PhoR [K07636; EC 2.7.13.3]
  K6I41_01335: HAMP domain-containing protein [K07638; EC 2.7.13.3]
  bfmS (K6I41_15460): two-component system, OmpR family, sensor histidine kinase RstB [K07639; EC 2.7.13.3]
  phoB (K6I41_00530): two-component system, OmpR family, phosphate regulon response regulator PhoB [K07657]
  ompR (K6I41_01340): two-component system, OmpR family, phosphate regulon response regulator OmpR [K07659]
  glnG (K6I41_07400): two-component system, NtrC family, nitrogen regulation response regulator GlnG [K07712]
  K6I41_10750: Crp/Fnr family transcriptional regulator [K10914]
